Aromatic Compounds Degradation, Phenylacetyl CoA Catabolom in an organism or community that the file does not name
Subsystem of 895 (emmaatlls/git_repository_emma), a genome-scale metabolic model of an organism or community that the file does not name. It holds 3 reactions and 3 genes.
The model file names no subsystems; reactions are grouped by the subsystem or pathway that their identifiers have in BiGG, VMH, KEGG or MetaCyc, so a group may be only a fragment of its pathway.

1. Cytochrome c reductase  pqq dependent
   2 Ferricytochrome c C42H52FeN8O6S2 [cytosol] + Reduced pyrroloquinoline-quinone [periplasm] → 2 Ferrocytochrome c C42H53FeN8O6S2 [cytosol] + Pyrroloquinoline-quinone [periplasm]
   Genes: OKGECE_03288

2. Glycol dehydrogenase  forward rxn  ethanol   acetaldehyde
   Glycol + Pyrroloquinoline-quinone + H+ → Glycolaldehyde + Reduced pyrroloquinoline-quinone  (periplasm)
   Genes: OKGECE_02648 or OKGECE_03290

3. PhenylethylalcoholPQQ oxidoreductase
   Phenylethyl alcohol + Pyrroloquinoline-quinone + H+ → Phenylacetaldehyde + Reduced pyrroloquinoline-quinone  (periplasm)
   Genes: OKGECE_02648 or OKGECE_03290